Unassigned in Escherichia coli E24377A
Subsystem of AGORA2 Escherichia coli E24377A, a genome-scale metabolic model of Escherichia coli E24377A, version 2.01. It holds 5 reactions and 9 genes.

- ATP + H+ + Propionate -> Propinol adenylate + Diphosphate in the cytosol. Propanoate:CoA ligase (AMP-forming) irreversible, encoded by ECE24377A_RS24560 or WP_000078239.1.
- Propinol adenylate + CoA <-> AMP + H+ + Propanoyl-CoA in the cytosol. Propinol Adenylate:Coa Ligase (AMP-Forming) Ec:6.2.1.17 Ec:6.2.1.1, encoded by WP_000078239.1 or ECE24377A_RS24560.
- ATP + D-glycerate -> 3-Phospho-D-glycerate + ADP + H+ in the cytosol. ATP:(R)-Glycerate 3-Phosphotransferase Ec:2.7.1.31, encoded by (ECE24377A_RS04265 or WP_000706361.1 or WP_001299416.1) or (ECE24377A_RS15110 or WP_000789751.1 or ECE24377A_RS10795).
- Isocitrate + NADP+ <-> oxalatosuccinate(3-) + H+ + NADPH in the cytosol. Isocitrate:NADP+ Oxidoreductase (Decarboxylating) Ec:1.1.1.42, encoded by ECE24377A_RS08035.
- oxalatosuccinate(3-) + H+ -> 2-Oxoglutarate + CO2 in the cytosol. Oxalosuccinate:NADP+ Oxidoreductase (Decarboxylating) Ec:1.1.1.42, encoded by ECE24377A_RS08035.